MetaCyc:phylloquinol biosynthesis in Arabidopsis thaliana
Subsystem of Model Exported from COBRA Toolbox (emilpaulitz/PCM), a genome-scale metabolic model of Arabidopsis thaliana. It holds 3 reactions and 3 genes.

1. phytyl-diphosphate:2-carboxy-1,4-naphthoquinone phytyltransferase, EC 2.5.1.130
   [PR010401] Phytyl_diphosphate + 2-Carboxy-1,4-naphthoquinone → CO2, carbon dioxide + Diphosphate, Pyrophosphate + 2-Phytyl-1,4-naphthoquinone  (chloroplast)
   Genes: ABC4
   Note: Evidence and GPR from Uniprot or BRENDA

2. NADPH:demethylphylloquinone oxidoreductase, EC 1.6.5.12
   NADPH + H+, proton + 2-Phytyl-1,4-naphthoquinone ⇌ NADP+ + Demethylphylloquinol  (chloroplast)
   Genes: NDC1

3. S-adenosyl-L-methionine:2-phytyl-1,4-naphthoquinol C-methyltransferase, EC 2.1.1.329
   S-Adenosylmethionine + Demethylphylloquinol ⇌ Adenosylhomocysteine + H+, proton + Phylloquinol  (chloroplast)
   Genes: MENG